Organism: Bos taurus
Category: Metabolite Pathway / Metabolic
Propagated by homology from SMP0022935

Description
A triglyceride (TG, triacylglycerol, TAG, or triacylglyceride) is an ester derived from glycerol and three fatty acids. Triglycerides are the main constituents of body fat in humans and other animals, as well as vegetable fat. They are also present in the blood to enable the bidirectional transference of adipose fat and blood glucose from the liver, and are a major component of human skin oils. (Wikipedia) De novo biosynthesis of triglycerides is also known as the phosphatidic acid pathway, and it is mainly associated with the liver and adipose tissue. All membrane-localized enzymes are coloured dark green in the image. First, dihydroxyacetone phosphate (or glycerone phosphate) from glycolysis is used by the cytosolic enzyme glycerol-3-phosphate dehydrogenase [NAD(+)] to synthesize sn-glycerol 3-phosphate. Second, the mitochondrial outer membrane enzyme glycerol-3-phosphate acyltransferase esterifies an acyl-group to the sn-1 position of sn-glycerol 3-phosphate to form 1-acyl-sn-glycerol 3-phosphate (lysophosphatidic acid or LPA). The next three steps are localized to the endoplasmic reticulum membrane. The enzyme 1-acyl-sn-glycerol-3-phosphate acyltransferase converts LPA into phosphatidic acid (1,2-diacyl-sn-glycerol 3-phosphate) by esterifying an acyl-group to the sn-2 position of the glycerol backbone. Next, magnesium-dependent phosphatidate phosphatase catalyzes the conversion of phosphatidic acid into diacylglycerol. Last, the enzyme diacylglycerol O-acyltransferase synthesizes triacylglycerol from diacylglycerol and a fatty acyl-CoA.

Reactions among these elements
1. Dihydroxyacetone phosphate + NADH => Glycerol 3-phosphate + NAD; catalyst: Glycerol-3-phosphate dehydrogenase [NAD(+)], cytoplasmic (GPD1)
2. Gondoyl-CoA + Glycerol 3-phosphate => Coenzyme A + LysoPA(20:1(11Z)/0:0); catalyst: Glycerol-3-phosphate acyltransferase (GNPAT)
3. LysoPA(20:1(11Z)/0:0) + Eicosatetraenoyl-CoA => Coenzyme A + PA(20:1(11Z)/20:4(8Z,11Z,14Z,17Z)); catalyst: 1-Acyl-sn-glycerol-3-phosphate acyltransferase (AGPAT1)
4. PA(20:1(11Z)/20:4(8Z,11Z,14Z,17Z)) + Water => DG(20:1(11Z)/20:4(8Z,11Z,14Z,17Z)/0:0) + Phosphate; catalyst: Phosphatidate phosphatase
5. DG(20:1(11Z)/20:4(8Z,11Z,14Z,17Z)/0:0) + γ-Linolenoyl-CoA => TG(20:1(11Z)/20:4(8Z,11Z,14Z,17Z)/18:3(6Z,9Z,12Z)) + Coenzyme A; catalyst: Diacylglycerol O-acyltransferase

Proteins
Glycerol-3-phosphate dehydrogenase [NAD(+)], cytoplasmic (GPD1, Q5EA88)

Metabolites
Coenzyme A; DG(20:1(11Z)/20:4(8Z,11Z,14Z,17Z)/0:0); Dihydroxyacetone phosphate; Eicosatetraenoyl-CoA; Glycerol 3-phosphate; Gondoyl-CoA; Hydrogen Ion; LysoPA(20:1(11Z)/0:0); NAD; NADH; PA(20:1(11Z)/20:4(8Z,11Z,14Z,17Z)); Phosphate; TG(20:1(11Z)/20:4(8Z,11Z,14Z,17Z)/18:3(6Z,9Z,12Z)); Water; γ-Linolenoyl-CoA

References
PMID 16305752, PMID 16276094, PMID 11860120, PMID 19393038, PMID 11827942, PMID 12077321

Pathway: De Novo Triacylglycerol Biosynthesis TG(20:1(11Z)/20:4(8Z,11Z,14Z,17Z)/18:3(6Z,9Z,12Z)) (SMP0155560)